Alanine and aspartate metabolism in Ruminococcus gnavus ATCC 29149
Subsystem of AGORA 1.03 Ruminococcus gnavus ATCC 29149, a genome-scale metabolic model of Ruminococcus gnavus ATCC 29149. It holds 9 reactions and 18 genes.

reaction | equation | compartment | EC | gene rule | PMID
ALAR: Alanine Racemase | L-alanine <=> D-alanine | cytosol | 5.1.1.1 | 411470.6.peg.484 | -
ALAALA: D-alanine--D-alanine ligase (EC 6.3.2.4) | 2 D-alanine + ATP => ADP + D-Alanyl-D-alanine + H+ + phosphate | cytosol | - | 411470.6.peg.1165 | -
ARGSL: Argininosuccinate Lyase | N(omega)-(L-Arginino)succinate <=> L-argininium(1+) + Fumarate | cytosol | 4.3.2.1 | 411470.6.peg.1487 or 411470.6.peg.2916 | -
ARGSSr: argininosuccinate synthase, reversible | L-aspartate(1-) + ATP + L-citrulline <=> AMP + N(omega)-(L-Arginino)succinate + H+ + Diphosphate | cytosol | - | 411470.6.peg.2081 and 411470.6.peg.2082 | -
ASNS1: Asparagine Synthase (Glutamine-Hydrolysing) | L-aspartate(1-) + ATP + L-glutamine + H2O => AMP + L-asparagine + L-glutamate(1-) + H+ + Diphosphate | cytosol | 6.3.5.4 | 411470.6.peg.1039 or 411470.6.peg.1328 or 411470.6.peg.2816 or 411470.6.peg.818 | -
r0127: L-Asparagine Amidohydrolase / Cyanoamino Acid Metabolism / Nitrogen Metabolism Ec:3.5.1.1 Ec:3.5.1.38 | L-asparagine + H2O => L-aspartate(1-) + Ammonium | cytosol | - | 411470.6.peg.583 | -
ASNS2: asparagine synthetase | L-aspartate(1-) + ATP + Ammonium => AMP + L-asparagine + H+ + Diphosphate | cytosol | 6.3.1.1, 6.3.5.4 | 411470.6.peg.1031 | -
ASPT: L-aspartase | L-aspartate(1-) => Fumarate + Ammonium | cytosol | 4.3.1.1 | 411470.6.peg.1693 or 411470.6.peg.3106 or 411470.6.peg.3407 | -
ASPTA: Aspartate Transaminase | 2-Oxoglutarate + L-aspartate(1-) <=> L-glutamate(1-) + Oxaloacetate | cytosol | 2.6.1.1 | 411470.6.peg.2408 or 411470.6.peg.307 or 411470.6.peg.527 | -

Genes: 411470.6.peg.1165, 411470.6.peg.484, 411470.6.peg.1487, 411470.6.peg.2916, 411470.6.peg.2081, 411470.6.peg.2082, 411470.6.peg.1039, 411470.6.peg.1328, 411470.6.peg.2816, 411470.6.peg.818, 411470.6.peg.1031, 411470.6.peg.1693, 411470.6.peg.3106, 411470.6.peg.3407, 411470.6.peg.2408, 411470.6.peg.307, 411470.6.peg.527, 411470.6.peg.583